inulin degradation in an organism or community that the file does not name
Subsystem of filtered-Reactions.tbl (DriesClose/Validation-PaRMMoSaHN), a genome-scale metabolic model of an organism or community that the file does not name. It holds 5 reactions and 4 genes.

1. Raffinose fructohydrolase (rxn01737_c0), EC 3.2.1.26
   H2O + Melitose => D-Fructose + Melibiose  (cytosol)
   Genes: BPNJPA_03020 or BPNJPA_04105 or BPNJPA_11540 or BPNJPA_13030

2. Stachyose fructohydrolase (rxn02597_c0), EC 3.2.1.26
   H2O + Stachyose => D-Fructose + Manninotriose  (cytosol)
   Genes: BPNJPA_03020 or BPNJPA_04105 or BPNJPA_11540 or BPNJPA_13030

3. Sucrose 6-phosphate fructohydrolase (rxn02760_c0), EC 3.2.1.26
   H2O + 6-Phosphosucrose => D-glucose-6-phosphate + D-Fructose  (cytosol)
   Genes: BPNJPA_03020 or BPNJPA_04105 or BPNJPA_11540 or BPNJPA_13030

4. sucrose alpha-glucohydrolase (rxn15069_c0), EC 3.2.1.26, 3.2.1.48
   H2O + Sucrose => ALPHA-D-GLUCOSE + FRUCTOSE  (cytosol)
   Genes: BPNJPA_03020 or BPNJPA_04105 or BPNJPA_11540 or BPNJPA_13030

5. R06102 (rxn15584_c0), EC 3.2.1.26
   H2O + 6-Phosphosucrose => FRUCTOSE + 6-O-phosphonato-alpha-D-glucopyranose  (cytosol)
   Genes: BPNJPA_03020 or BPNJPA_04105 or BPNJPA_11540 or BPNJPA_13030